Organism: Saccharomyces cerevisiae
Category: Metabolic

## Description
The biosynthesis of cardiolipin (CL) begins in the endoplasmic reticulum. Glycerone phosphate interacts with an NADPH resulting in the release of NADP and glycerol 3-phosphate. Glycerol 3-phosphate reacts with glycerol-3-phosphate O-acyltransferase resulting in the release of 1-acyl-sn-glycerol 3-phosphate (lysophosphatidic acid or LysoPA). The resulting compound reacts with an acyl-CoA via lysophosphatidate acyltransferase, resulting in the release of a phosphatidic acid (PA or 1,2-diacyl-sn-glycerol 3-phosphate). Phosphatidic acid is transported to the mitochondrial outer membrane. Once in, it gets transported into the mitochondrial inner membrane. The phosphatidic acid reacts with cytidine triphosphate through a phosphatidate cytidyltransferase resulting in the release of a CDP-diacylglycerol (CDP-DG). The resulting compound reacts with a glycerol 3-phosphate through a CDP-diacylglycerol-glycerol-3-phosphate 3-phosphatidyltransferase resulting in the release of cytidine monophosphate and phosphatidylglycerophosphate (PGP). PGP reacts with phosphatidylglycerophosphatase GEP4 resulting in the release of phosphatidylglycerol (PG). PG reacts with a CDP-DG through a cardiolipin synthase resulting in the release of CL and cytidine monophosphate. Cardiolipin remodelling begins with the removal of an acyl chain to form 1-monolysocardiolipin (1-MLCL) via the lipase Cld1p. This is followed by the enzyme Taz1p transferring an acyl chain from a phospholipid (e.g. phosphatidylcholine) to reform cardiolipin.

## Proteins
Glycerol-3-phosphate O-acyltransferase 2 (GPT2, P36148); Glycerol-3-phosphate O-acyltransferase 1 (SCT1, P32784); acyl-CoA:lyso-phospholipid acyltransferase (ALE1, Q08548); Probable 1-acyl-sn-glycerol-3-phosphate acyltransferase (SLC1, P33333); Lipase 4 (TGL4, P36165); Lysophosphatidic acid:oleoyl-CoA acyltransferase 1 (LOA1, Q06508); Lipase 5 (TGL5, Q12043); CDP-diacylglycerol--glycerol-3-phosphate 3-phosphatidyltransferase (PGS1, P25578); Phosphatidate cytidylyltransferase, mitochondrial (TAM41, P53230); Phosphatidylglycerophosphatase GEP4, mitochondrial (GEP4, P38812); Protein UPS1, mitochondrial (UPS1, Q05776); Mitochondrial distribution and morphology protein 34 (MDM34, P53083); Phosphatidate cytidylyltransferase (CDS1, P38221); Mitochondrial distribution and morphology protein 35 (MDM35, O60200); Maintenance of mitochondrial morphology protein 1 (MMM1, P41800); Mitochondrial distribution and morphology protein 10 (MDM10, P18409); Mitochondrial distribution and morphology protein 12 (MDM12, Q92328); Cardiolipin synthase (CMP-forming) (CRD1, Q07560); lipase Cldp1 (CENPK1137D_3078, N1P9W4); transacylase Taz1p (CENPK1137D_1833, N1NWI7)

## Metabolites
(2E)-Hexadecenoyl-CoA; 1-MLCL(0:0/16:0/16:0/16:0); 1-palmitoylglycerol 3-phosphate; 2-MLCL(16:0/16:0/16:0/0:0); CDP-DG(14:0/14:1(11Z)); CDP-DG(20:1(13Z)/22:0); CL(14:0/14:1(11Z)/20:1(13Z)/22:0); Coenzyme A; Cytidine monophosphate; Cytidine triphosphate; Glycerol 3-phosphate; Glycerone phosphate; Hydrogen Ion; NADP; NADPH; PA(14:0/14:1(11Z)); PG(16:0/16:0); PGP(16:0/16:0); Palmityl-CoA; Phosphate; Pyrophosphate; Water

## Reactions
1. Hydrogen Ion + Glycerone phosphate + NADPH => NADP + Glycerol 3-phosphate
2. (2E)-Hexadecenoyl-CoA + Glycerol 3-phosphate => Coenzyme A + 1-palmitoylglycerol 3-phosphate; catalyst: Glycerol-3-phosphate O-acyltransferase (GPT2, SCT1)
3. Palmityl-CoA + 1-palmitoylglycerol 3-phosphate => Coenzyme A + PA(14:0/14:1(11Z)); catalyst: oleoyl-CoA: lysophosphatidate acyltransferase (LOA1, ALE1, TGL4, SLC1, TGL5)
4. Transport: PA(14:0/14:1(11Z)) [Mitochondrial Outer Membrane] => PA(14:0/14:1(11Z)) [Inner Membrane]; transporter: Ups1/Mdm35p heterodimer (UPS1, MDM35)
5. Transport: PA(14:0/14:1(11Z)) [Endoplasmic Reticulum] => PA(14:0/14:1(11Z)) [Mitochondrial Outer Membrane]; transporter: ERMES COMPLEX (MMM1, MDM12, MDM10, MDM34)
6. PA(14:0/14:1(11Z)) + Cytidine triphosphate + Hydrogen Ion => CDP-DG(14:0/14:1(11Z)) + Pyrophosphate; catalyst: Phosphatidate cytidylyltransferase (CDS1, TAM41); EC 2.7.7.41
7. CDP-DG(14:0/14:1(11Z)) + Glycerol 3-phosphate => Cytidine monophosphate + PGP(16:0/16:0) + Hydrogen Ion; catalyst: CDP-diacylglycerol--glycerol-3-phosphate 3-phosphatidyltransferase (PGS1); EC 2.7.8.5
8. Water + PGP(16:0/16:0) => PG(16:0/16:0) + Phosphate; catalyst: Phosphatidylglycerophosphatase GEP4, mitochondrial (GEP4); EC 3.1.3.27
9. PG(16:0/16:0) + CDP-DG(20:1(13Z)/22:0) => Cytidine monophosphate + Hydrogen Ion + CL(14:0/14:1(11Z)/20:1(13Z)/22:0); catalyst: Cardiolipin synthase (CMP-forming) (CRD1); EC 2.7.8.41
10. CL(14:0/14:1(11Z)/20:1(13Z)/22:0) => CL(14:0/14:1(11Z)/20:1(13Z)/22:0) (the change is not specified)
11. CL(14:0/14:1(11Z)/20:1(13Z)/22:0) => 1-MLCL(0:0/16:0/16:0/16:0); catalyst: lipase Cldp1 (CENPK1137D_3078)
12. 1-MLCL(0:0/16:0/16:0/16:0) => 2-MLCL(16:0/16:0/16:0/0:0)
13. 2-MLCL(16:0/16:0/16:0/0:0) => 2-MLCL(16:0/16:0/16:0/0:0) (the change is not specified)
14. 2-MLCL(16:0/16:0/16:0/0:0) => CL(14:0/14:1(11Z)/20:1(13Z)/22:0); catalyst: transacylase Taz1p (CENPK1137D_1833)

Pathway: Cardiolipin Biosynthesis CL(14:0/14:1(11Z)/20:1(13Z)/22:0) (SMP0007600, PW008458)